Biosynthesis of secondary metabolites - Burkholderia gladioli ATCC 10248 (part 1 of 3)
KEGG pathway bgo01110
Organism: Burkholderia gladioli ATCC 10248 (Prokaryotes > Bacteria > Betaproteobacteria > Burkholderia)
Projected from a reference pathway through KEGG orthologs, so not all of it need apply to this organism.
Class: Pathway map

Valine/isoleucine biosynthesis, pyruvate => valine / 2-oxobutanoate => isoleucine (module M00019, complete in this genome)
1) Pyruvate <=> (S)-2-Acetolactate. (S)-2-Acetolactate + CO2 <=> 2 Pyruvate (R00226, EC 2.2.1.6). Catalysed by acetolactate synthase I/II/III large subunit: BM43_1508, ilvB (BM43_402), BM43_4781, BM43_5897; acetolactate synthase I/III small subunit: ilvN (BM43_401).
2) (S)-2-Acetolactate <=> 3-Hydroxy-3-methyl-2-oxobutanoic acid (R05071, EC 1.1.1.86). Catalysed by ketol-acid reductoisomerase: ilvC (BM43_400).
3) 3-Hydroxy-3-methyl-2-oxobutanoic acid <=> (R)-2,3-Dihydroxy-3-methylbutanoate. (R)-2,3-Dihydroxy-3-methylbutanoate + NADP+ <=> 3-Hydroxy-3-methyl-2-oxobutanoic acid + NADPH + H+ (R04440, EC 1.1.1.86). Catalysed by ketol-acid reductoisomerase: ilvC.
  Alternative to steps 2-3: (S)-2-Acetolactate => (R)-2,3-Dihydroxy-3-methylbutanoate. (R)-2,3-Dihydroxy-3-methylbutanoate + NADP+ <=> (S)-2-Acetolactate + NADPH + H+ (R04439, EC 1.1.1.86). Catalysed by ketol-acid reductoisomerase: ilvC.
4) (R)-2,3-Dihydroxy-3-methylbutanoate <=> 3-Methyl-2-oxobutanoic acid. (R)-2,3-Dihydroxy-3-methylbutanoate <=> 3-Methyl-2-oxobutanoic acid + H2O (R04441, EC 4.2.1.9). Catalysed by dihydroxy-acid dehydratase: ilvD (BM43_3701), ilvD (BM43_657).
5) 3-Methyl-2-oxobutanoic acid <=> L-Valine. L-Valine + 2-Oxoglutarate <=> 3-Methyl-2-oxobutanoic acid + L-Glutamate (R01214, EC 2.6.1.42). Catalysed by branched-chain amino acid aminotransferase: ilvE (BM43_7069), ilvE (BM43_7247).
6) New starting compound: 2-Oxobutanoate <=> (S)-2-Aceto-2-hydroxybutanoate. Pyruvate + 2-Oxobutanoate <=> (S)-2-Aceto-2-hydroxybutanoate + CO2 (R08648, EC 2.2.1.6). Catalysed by acetolactate synthase I/II/III large subunit: BM43_1508, ilvB, BM43_4781, BM43_5897; acetolactate synthase I/III small subunit: ilvN.
7) (S)-2-Aceto-2-hydroxybutanoate <=> (R)-3-Hydroxy-3-methyl-2-oxopentanoate (R05069, EC 1.1.1.86). Catalysed by ketol-acid reductoisomerase: ilvC.
8) (R)-3-Hydroxy-3-methyl-2-oxopentanoate <=> (R)-2,3-Dihydroxy-3-methylpentanoate. (R)-2,3-Dihydroxy-3-methylpentanoate + NADP+ <=> (R)-3-Hydroxy-3-methyl-2-oxopentanoate + NADPH + H+ (R05068, EC 1.1.1.86). Catalysed by ketol-acid reductoisomerase: ilvC.
9) (R)-2,3-Dihydroxy-3-methylpentanoate <=> (S)-3-Methyl-2-oxopentanoic acid. (R)-2,3-Dihydroxy-3-methylpentanoate <=> (S)-3-Methyl-2-oxopentanoic acid + H2O (R05070, EC 4.2.1.9). Catalysed by dihydroxy-acid dehydratase: ilvD.
10) (S)-3-Methyl-2-oxopentanoic acid <=> L-Isoleucine. L-Isoleucine + 2-Oxoglutarate <=> (S)-3-Methyl-2-oxopentanoic acid + L-Glutamate (R02199, EC 2.6.1.42). Catalysed by branched-chain amino acid aminotransferase: ilvE.

Histidine biosynthesis, PRPP => histidine (module M00026, complete in this genome)
1) 5-Phospho-alpha-D-ribose 1-diphosphate <=> 1-(5-Phospho-D-ribosyl)-ATP. 1-(5-Phospho-D-ribosyl)-ATP + Diphosphate <=> ATP + 5-Phospho-alpha-D-ribose 1-diphosphate (R01071, EC 2.4.2.17). Catalysed by ATP phosphoribosyltransferase: hisG (BM43_1767); ATP phosphoribosyltransferase regulatory subunit: hisZ (BM43_3597).
2) 1-(5-Phospho-D-ribosyl)-ATP <=> Phosphoribosyl-AMP. 1-(5-Phospho-D-ribosyl)-ATP + H2O <=> Phosphoribosyl-AMP + Diphosphate (R04035, EC 3.6.1.31). Catalysed by phosphoribosyl-ATP pyrophosphohydrolase: hisE (BM43_1776).
3) Phosphoribosyl-AMP <=> 5-(5-Phospho-D-ribosylaminoformimino)-1-(5-phosphoribosyl)-imidazole-4-carboxamide. Phosphoribosyl-AMP + H2O <=> 5-(5-Phospho-D-ribosylaminoformimino)-1-(5-phosphoribosyl)-imidazole-4-carboxamide (R04037, EC 3.5.4.19). Catalysed by phosphoribosyl-AMP cyclohydrolase: BM43_1775, BM43_6929.
4) 5-(5-Phospho-D-ribosylaminoformimino)-1-(5-phosphoribosyl)-imidazole-4-carboxamide <=> N-(5'-Phospho-D-1'-ribulosylformimino)-5-amino-1-(5''-phospho-D-ribosyl)-4-imidazolecarboxamide (R04640, EC 5.3.1.16). Catalysed by phosphoribosylformimino-5-aminoimidazole carboxamide ribotide isomerase: hisA (BM43_1773).
5) N-(5'-Phospho-D-1'-ribulosylformimino)-5-amino-1-(5''-phospho-D-ribosyl)-4-imidazolecarboxamide <=> D-erythro-1-(Imidazol-4-yl)glycerol 3-phosphate. N-(5'-Phospho-D-1'-ribulosylformimino)-5-amino-1-(5''-phospho-D-ribosyl)-4-imidazolecarboxamide + L-Glutamine <=> D-erythro-1-(Imidazol-4-yl)glycerol 3-phosphate + 1-(5'-Phosphoribosyl)-5-amino-4-imidazolecarboxamide + L-Glutamate (R04558, EC 4.3.2.10). Catalysed by imidazole glycerol-phosphate synthase subunit HisF: hisF (BM43_1774); imidazole glycerol-phosphate synthase subunit HisH: hisH (BM43_1772).
6) D-erythro-1-(Imidazol-4-yl)glycerol 3-phosphate <=> 3-(Imidazol-4-yl)-2-oxopropyl phosphate. D-erythro-1-(Imidazol-4-yl)glycerol 3-phosphate <=> 3-(Imidazol-4-yl)-2-oxopropyl phosphate + H2O (R03457, EC 4.2.1.19). Catalysed by imidazoleglycerol-phosphate dehydratase: BM43_1770.
7) 3-(Imidazol-4-yl)-2-oxopropyl phosphate <=> L-Histidinol phosphate. L-Histidinol phosphate + 2-Oxoglutarate <=> 3-(Imidazol-4-yl)-2-oxopropyl phosphate + L-Glutamate (R03243, EC 2.6.1.9). Catalysed by histidinol-phosphate aminotransferase: hisC (BM43_1007), hisC (BM43_1769), BM43_2863.
8) L-Histidinol phosphate <=> L-Histidinol. L-Histidinol phosphate + H2O <=> L-Histidinol + Orthophosphate (R03013, EC 3.1.3.15). Catalysed by histidinol-phosphatase: hisN (BM43_4393).
9) L-Histidinol <=> L-Histidinal. L-Histidinol + NAD+ <=> L-Histidinal + NADH + H+ (R03012, EC 1.1.1.23). Catalysed by histidinol dehydrogenase: hisD (BM43_1768).
10) L-Histidinal <=> L-Histidine. L-Histidinal + H2O + NAD+ <=> L-Histidine + NADH + H+ (R01163, EC 1.1.1.23). Catalysed by histidinol dehydrogenase: hisD.

Heme biosynthesis, plants and bacteria, glutamate => heme (module M00121, complete in this genome)
1) L-Glutamate <=> L-Glutamyl-tRNA(Glu). tRNA(Glu) + L-Glutamate + ATP <=> L-Glutamyl-tRNA(Glu) + Diphosphate + AMP (R05578, EC 6.1.1.17). Catalysed by glutamyl-tRNA synthetase: gltX (BM43_3899).
2) L-Glutamyl-tRNA(Glu) <=> (S)-4-Amino-5-oxopentanoate. L-Glutamyl-tRNA(Glu) + NADPH + H+ <=> (S)-4-Amino-5-oxopentanoate + tRNA(Glu) + NADP+ (R04109, EC 1.2.1.70). Catalysed by glutamyl-tRNA reductase: hemA (BM43_1829).
3) (S)-4-Amino-5-oxopentanoate <=> 5-Aminolevulinate. 5-Aminolevulinate <=> (S)-4-Amino-5-oxopentanoate (R02272, EC 5.4.3.8). Catalysed by glutamate-1-semialdehyde 2,1-aminomutase: hemL (BM43_2255).
4) 5-Aminolevulinate <=> Porphobilinogen. 2 5-Aminolevulinate <=> Porphobilinogen + 2 H2O (R00036, EC 4.2.1.24). Catalysed by porphobilinogen synthase: BM43_1725.
5) Porphobilinogen <=> Hydroxymethylbilane. 4 Porphobilinogen + H2O <=> Hydroxymethylbilane + 4 Ammonia (R00084, EC 2.5.1.61). Catalysed by hydroxymethylbilane synthase: hemC (BM43_619).
6) Hydroxymethylbilane <=> Uroporphyrinogen III. Hydroxymethylbilane <=> Uroporphyrinogen III + H2O (R03165, EC 4.2.1.75). Catalysed by uroporphyrinogen III methyltransferase / synthase: BM43_618.
7) Uroporphyrinogen III <=> Coproporphyrinogen III. Uroporphyrinogen III <=> Coproporphyrinogen III + 4 CO2 (R03197, EC 4.1.1.37). Catalysed by uroporphyrinogen decarboxylase: hemE (BM43_1490).
8) Coproporphyrinogen III <=> Protoporphyrinogen IX. Coproporphyrinogen III + Oxygen <=> Protoporphyrinogen IX + 2 CO2 + 2 H2O (R03220, EC 1.3.3.3). Catalysed by coproporphyrinogen III oxidase: BM43_433. Alternatively: Coproporphyrinogen III + 2 S-Adenosyl-L-methionine <=> Protoporphyrinogen IX + 2 CO2 + 2 L-Methionine + 2 5'-Deoxyadenosine (R06895, EC 1.3.98.3). Catalysed by oxygen-independent coproporphyrinogen III oxidase: hemN (BM43_2214).
9) Protoporphyrinogen IX => Protoporphyrin. Protoporphyrinogen IX + 3 Acceptor <=> Protoporphyrin + 3 Reduced acceptor (R12605, EC 1.3.99.-). Catalysed by protoporphyrinogen IX oxidase: BM43_1977.
10) Protoporphyrin <=> Heme. Protoporphyrin + Fe2+ <=> Heme + 2 H+ (R00310, EC 4.98.1.1). Catalysed by protoporphyrin/coproporphyrin ferrochelatase: hemH (BM43_2061).

Ubiquinone biosynthesis, prokaryotes, chorismate (+ polyprenyl-PP) => ubiquinol (module M00117, complete in this genome)
1) Chorismate <=> 4-Hydroxybenzoate. 4-Hydroxybenzoate + Pyruvate <=> Chorismate (R01302, EC 4.1.3.40). Catalysed by chorismate lyase: BM43_544.
2) 4-Hydroxybenzoate + all-trans-Polyprenyl diphosphate <=> 4-Hydroxy-3-polyprenylbenzoate. all-trans-Polyprenyl diphosphate + 4-Hydroxybenzoate <=> 4-Hydroxy-3-polyprenylbenzoate + Diphosphate (R05000, EC 2.5.1.39). Catalysed by 4-hydroxybenzoate polyprenyltransferase: ubiA (BM43_2043).
3) 4-Hydroxy-3-polyprenylbenzoate <=> 2-Polyprenylphenol. 2-Polyprenylphenol + CO2 <=> 4-Hydroxy-3-polyprenylbenzoate (R04985, EC 4.1.1.98). Catalysed by 4-hydroxy-3-polyprenylbenzoate decarboxylase: ubiD (BM43_2229); flavin prenyltransferase: BM43_1825.
4) 2-Polyprenylphenol <=> 2-Polyprenyl-6-hydroxyphenol. 2-Polyprenylphenol + NADPH + H+ + Oxygen <=> 2-Polyprenyl-6-hydroxyphenol + NADP+ + H2O (R08768, EC 1.14.13.240). Catalysed by 2-polyprenylphenol 6-hydroxylase: BM43_1853.
5) 2-Polyprenyl-6-hydroxyphenol <=> 2-Polyprenyl-6-methoxyphenol. 2-Polyprenyl-6-hydroxyphenol + S-Adenosyl-L-methionine <=> 2-Polyprenyl-6-methoxyphenol + S-Adenosyl-L-homocysteine (R08769, EC 2.1.1.222). Catalysed by 2-polyprenyl-6-hydroxyphenyl methylase / 3-demethylubiquinone-9 3-methyltransferase: ubiG (BM43_2332).
6) 2-Polyprenyl-6-methoxyphenol <=> 2-Methoxy-6-all-trans-polyprenyl-1,4-benzoquinol. 2-Polyprenyl-6-methoxyphenol + Oxygen <=> 2-Methoxy-6-all-trans-polyprenyl-1,4-benzoquinol + H2O (R12658, EC 1.14.13.-). Catalysed by 2-octaprenyl-6-methoxyphenol hydroxylase: BM43_2010.
7) 2-Methoxy-6-all-trans-polyprenyl-1,4-benzoquinol <=> 5-Methoxy-2-methyl-3-(all-trans-polyprenyl)benzene-1,4-diol. S-Adenosyl-L-methionine + 2-Methoxy-6-all-trans-polyprenyl-1,4-benzoquinol <=> S-Adenosyl-L-homocysteine + 5-Methoxy-2-methyl-3-(all-trans-polyprenyl)benzene-1,4-diol (R09737, EC 2.1.1.201). Catalysed by demethylmenaquinone methyltransferase / 2-methoxy-6-polyprenyl-1,4-benzoquinol methylase: BM43_936.
8) 5-Methoxy-2-methyl-3-(all-trans-polyprenyl)benzene-1,4-diol <=> 3-Demethylubiquinol. 5-Methoxy-2-methyl-3-(all-trans-polyprenyl)benzene-1,4-diol + Reduced acceptor + Oxygen <=> 3-Demethylubiquinol + Acceptor + H2O (R12067, EC 1.14.99.60). Catalysed by 3-demethoxyubiquinol 3-hydroxylase: BM43_1880.
9) 3-Demethylubiquinol <=> Ubiquinol. S-Adenosyl-L-methionine + 3-Demethylubiquinol <=> S-Adenosyl-L-homocysteine + Ubiquinol (R12657, EC 2.1.1.64). Catalysed by 2-polyprenyl-6-hydroxyphenyl methylase / 3-demethylubiquinone-9 3-methyltransferase: ubiG.

Tryptophan biosynthesis, chorismate => tryptophan (module M00023, complete in this genome)
1) Chorismate <=> Anthranilate. Chorismate + Ammonia <=> Anthranilate + Pyruvate + H2O (R00985, EC 4.1.3.27). Catalysed by anthranilate synthase component I: trpE (BM43_1862); anthranilate synthase component II: BM43_1861, BM43_2884. Alternatively: Chorismate + L-Glutamine <=> Anthranilate + Pyruvate + L-Glutamate (R00986, EC 4.1.3.27). Catalysed by anthranilate synthase component I: trpE; anthranilate synthase component II: BM43_1861, BM43_2884.
2) Anthranilate <=> N-(5-Phospho-D-ribosyl)anthranilate. N-(5-Phospho-D-ribosyl)anthranilate + Diphosphate <=> Anthranilate + 5-Phospho-alpha-D-ribose 1-diphosphate (R01073, EC 2.4.2.18). Catalysed by anthranilate phosphoribosyltransferase: trpD (BM43_1860).
3) N-(5-Phospho-D-ribosyl)anthranilate <=> 1-(2-Carboxyphenylamino)-1-deoxy-D-ribulose 5-phosphate (R03509, EC 5.3.1.24). Catalysed by phosphoribosylanthranilate isomerase: BM43_5532.
4) 1-(2-Carboxyphenylamino)-1-deoxy-D-ribulose 5-phosphate <=> Indoleglycerol phosphate. 1-(2-Carboxyphenylamino)-1-deoxy-D-ribulose 5-phosphate <=> Indoleglycerol phosphate + CO2 + H2O (R03508, EC 4.1.1.48). Catalysed by indole-3-glycerol phosphate synthase: BM43_1859.
5) Indoleglycerol phosphate <=> L-Tryptophan. L-Serine + Indoleglycerol phosphate <=> L-Tryptophan + D-Glyceraldehyde 3-phosphate + H2O (R02722, EC 4.2.1.20). Catalysed by tryptophan synthase alpha chain: trpA (BM43_5529); tryptophan synthase beta chain: trpB (BM43_5531).

Glyoxylate cycle (module M00012, complete in this genome)
1) Acetyl-CoA + Oxaloacetate <=> Citrate. Citrate + CoA <=> Acetyl-CoA + H2O + Oxaloacetate (R00351, EC 2.3.3.1, 2.3.3.5). Catalysed by citrate synthase: BM43_4057, gltA (BM43_5545), BM43_737; 2-methylcitrate synthase: BM43_6617.
2) Citrate <=> cis-Aconitate. Citrate <=> cis-Aconitate + H2O (R01325, EC 4.2.1.3). Catalysed by aconitate hydratase: acnA (BM43_3992), acnA (BM43_5556), acnA (BM43_6101); aconitate hydratase 2 / 2-methylisocitrate dehydratase: acnB (BM43_3286).
3) cis-Aconitate <=> Isocitrate. Isocitrate <=> cis-Aconitate + H2O (R01900, EC 4.2.1.3). Catalysed by aconitate hydratase: acnA; aconitate hydratase 2 / 2-methylisocitrate dehydratase: acnB.
4) Isocitrate <=> Glyoxylate. Isocitrate <=> Succinate + Glyoxylate (R00479, EC 4.1.3.1). Catalysed by isocitrate/methylisocitrate lyase: aceA (BM43_3883).
5) Acetyl-CoA + Glyoxylate <=> (S)-Malate. (S)-Malate + CoA <=> Acetyl-CoA + H2O + Glyoxylate (R00472, EC 2.3.3.9). Catalysed by malate synthase: aceB (BM43_3887).
6) (S)-Malate <=> Oxaloacetate. (S)-Malate + NAD+ <=> Oxaloacetate + NADH + H+ (R00342, EC 1.1.1.37). Catalysed by malate dehydrogenase: mdh (BM43_5552), mdh (BM43_6505).

Threonine biosynthesis, aspartate => homoserine => threonine (module M00018, complete in this genome)
1) L-Aspartate <=> 4-Phospho-L-aspartate. ATP + L-Aspartate <=> ADP + 4-Phospho-L-aspartate (R00480, EC 2.7.2.4). Catalysed by aspartate kinase: BM43_100.
2) 4-Phospho-L-aspartate <=> L-Aspartate 4-semialdehyde. L-Aspartate 4-semialdehyde + Orthophosphate + NADP+ <=> 4-Phospho-L-aspartate + NADPH + H+ (R02291, EC 1.2.1.11). Catalysed by aspartate-semialdehyde dehydrogenase: asd (BM43_5535).
3) L-Aspartate 4-semialdehyde <=> L-Homoserine. L-Homoserine + NAD+ <=> L-Aspartate 4-semialdehyde + NADH + H+ (R01773, EC 1.1.1.3). Catalysed by homoserine dehydrogenase: BM43_3642, BM43_7184. Alternatively: L-Homoserine + NADP+ <=> L-Aspartate 4-semialdehyde + NADPH + H+ (R01775, EC 1.1.1.3). Catalysed by homoserine dehydrogenase: BM43_3642, BM43_7184.
4) L-Homoserine <=> O-Phospho-L-homoserine. ATP + L-Homoserine <=> ADP + O-Phospho-L-homoserine (R01771, EC 2.7.1.39). Catalysed by homoserine kinase type II: thrB (BM43_5816).
5) O-Phospho-L-homoserine <=> L-Threonine. O-Phospho-L-homoserine + H2O <=> L-Threonine + Orthophosphate (R01466, EC 4.2.3.1). Catalysed by threonine synthase: thrC (BM43_3641), BM43_3986.

Pantothenate biosynthesis, valine/L-aspartate => pantothenate (module M00119, complete in this genome)
1) L-Valine <=> 3-Methyl-2-oxobutanoic acid. Reaction R01214 (ilvE), as in step 5 of module M00019.
2) 3-Methyl-2-oxobutanoic acid <=> 2-Dehydropantoate. 5,10-Methylenetetrahydrofolate + 3-Methyl-2-oxobutanoic acid + H2O <=> Tetrahydrofolate + 2-Dehydropantoate (R01226, EC 2.1.2.11). Catalysed by 3-methyl-2-oxobutanoate hydroxymethyltransferase: panB (BM43_2068).
3) 2-Dehydropantoate <=> (R)-Pantoate. (R)-Pantoate + NADP+ <=> 2-Dehydropantoate + NADPH + H+ (R02472, EC 1.1.1.169). Catalysed by 2-dehydropantoate 2-reductase: BM43_3719, BM43_3925, BM43_7058, BM43_7105, BM43_7263, BM43_741.
4) New starting compound: L-Aspartate <=> beta-Alanine. L-Aspartate <=> beta-Alanine + CO2 (R00489, EC 4.1.1.11). Catalysed by aspartate 1-decarboxylase: panD (BM43_637).
5) (R)-Pantoate + beta-Alanine <=> Pantothenate. ATP + (R)-Pantoate + beta-Alanine <=> AMP + Diphosphate + Pantothenate (R02473, EC 6.3.2.1). Catalysed by pantoate--beta-alanine ligase: panC (BM43_636).

Leucine biosynthesis, 2-oxoisovalerate => 2-oxoisocaproate (module M00432, complete in this genome)
1) 3-Methyl-2-oxobutanoic acid + Acetyl-CoA <=> alpha-Isopropylmalate. alpha-Isopropylmalate + CoA <=> Acetyl-CoA + 3-Methyl-2-oxobutanoic acid + H2O (R01213, EC 2.3.3.13). Catalysed by 2-isopropylmalate synthase: leuA (BM43_1014), leuA (BM43_397).
2) alpha-Isopropylmalate <=> (2R,3S)-3-Isopropylmalate. alpha-Isopropylmalate <=> 2-Isopropylmaleate + H2O (R03968, EC 4.2.1.33). Catalysed by 3-isopropylmalate/(R)-2-methylmalate dehydratase large subunit: leuC (BM43_5398), leuC (BM43_5539); 3-isopropylmalate/(R)-2-methylmalate dehydratase small subunit: leuD (BM43_5397), leuD (BM43_5537). Then: (2R,3S)-3-Isopropylmalate <=> 2-Isopropylmaleate + H2O (R04001, EC 4.2.1.33). Catalysed by 3-isopropylmalate/(R)-2-methylmalate dehydratase large subunit: leuC; 3-isopropylmalate/(R)-2-methylmalate dehydratase small subunit: leuD.
3) (2R,3S)-3-Isopropylmalate => 4-Methyl-2-oxopentanoate. (2R,3S)-3-Isopropylmalate + NAD+ <=> (2S)-2-Isopropyl-3-oxosuccinate + NADH + H+ (R04426, EC 1.1.1.85). Catalysed by 3-isopropylmalate dehydrogenase: leuB (BM43_5536). Then: 4-Methyl-2-oxopentanoate + CO2 <=> (2S)-2-Isopropyl-3-oxosuccinate (R01652). Non-enzymatic.

dTDP-L-Rha biosynthesis, Glc-1P => dTDP-L-Rha (module M00793, complete in this genome)
1) D-Glucose 1-phosphate <=> dTDP-glucose. dTTP + D-Glucose 1-phosphate <=> Diphosphate + dTDP-glucose (R02328, EC 2.7.7.24). Catalysed by glucose-1-phosphate thymidylyltransferase: rfbA (BM43_2170), rfbA (BM43_5411).
2) dTDP-glucose <=> dTDP-4-oxo-6-deoxy-D-glucose. dTDP-glucose <=> dTDP-4-oxo-6-deoxy-D-glucose + H2O (R06513, EC 4.2.1.46). Catalysed by dTDP-glucose 4,6-dehydratase: rfbB (BM43_2169), rfbB (BM43_5418).
3) dTDP-4-oxo-6-deoxy-D-glucose <=> dTDP-4-dehydro-beta-L-rhamnose (R06514, EC 5.1.3.13). Catalysed by dTDP-4-dehydrorhamnose 3,5-epimerase: rfbC (BM43_2171), rfbC (BM43_5417).
4) dTDP-4-dehydro-beta-L-rhamnose <=> dTDP-L-rhamnose. dTDP-L-rhamnose + NADP+ <=> dTDP-4-dehydro-beta-L-rhamnose + NADPH + H+ (R02777, EC 1.1.1.133). Catalysed by dTDP-4-dehydrorhamnose reductase: rfbD (BM43_2172), mat2B (BM43_7136).

Phenylalanine biosynthesis, chorismate => phenylpyruvate => phenylalanine (module M00024, complete in this genome)
1) Chorismate <=> Prephenate (R01715, EC 5.4.99.5). Catalysed by chorismate mutase: BM43_2300; chorismate mutase / prephenate dehydratase: pheA (BM43_2337).
2) Prephenate <=> Phenylpyruvate. Prephenate <=> Phenylpyruvate + H2O + CO2 (R01373, EC 4.2.1.51, 4.2.1.91). Catalysed by cyclohexadienyl dehydratase: BM43_1489; chorismate mutase / prephenate dehydratase: pheA.
3) Phenylpyruvate <=> L-Phenylalanine. L-Phenylalanine + 2-Oxoglutarate <=> Phenylpyruvate + L-Glutamate (R00694, EC 2.6.1.1, 2.6.1.57, 2.6.1.9). Catalysed by aspartate aminotransferase: BM43_4073, BM43_4607; histidinol-phosphate aminotransferase: hisC, BM43_2863; aromatic-amino-acid transaminase: BM43_341, tyrB (BM43_4050), BM43_5069.

Riboflavin biosynthesis, plants and bacteria, GTP => riboflavin/FMN/FAD (module M00125, partly present)
1) GTP <=> 2,5-Diamino-6-(5-phospho-D-ribosylamino)pyrimidin-4(3H)-one. GTP + 4 H2O <=> Formate + 2,5-Diamino-6-(5-phospho-D-ribosylamino)pyrimidin-4(3H)-one + 2 Orthophosphate (R00425, EC 3.5.4.25). Catalysed by GTP cyclohydrolase II: BM43_1845, ribA (BM43_4760); 3,4-dihydroxy 2-butanone 4-phosphate synthase / GTP cyclohydrolase II: ribB (BM43_2234).
2) 2,5-Diamino-6-(5-phospho-D-ribosylamino)pyrimidin-4(3H)-one <=> 5-Amino-6-(5'-phosphoribosylamino)uracil. 2,5-Diamino-6-(5-phospho-D-ribosylamino)pyrimidin-4(3H)-one + H2O <=> 5-Amino-6-(5'-phosphoribosylamino)uracil + Ammonia (R03459, EC 3.5.4.26). Catalysed by diaminohydroxyphosphoribosylaminopyrimidine deaminase / 5-amino-6-(5-phosphoribosylamino)uracil reductase: ribD (BM43_1848), ribD (BM43_2254).
3) 5-Amino-6-(5'-phosphoribosylamino)uracil <=> 5-Amino-6-(5'-phospho-D-ribitylamino)uracil. 5-Amino-6-(5'-phospho-D-ribitylamino)uracil + NADP+ <=> 5-Amino-6-(5'-phosphoribosylamino)uracil + NADPH + H+ (R03458, EC 1.1.1.193). Catalysed by diaminohydroxyphosphoribosylaminopyrimidine deaminase / 5-amino-6-(5-phosphoribosylamino)uracil reductase: ribD.
4) 5-Amino-6-(5'-phospho-D-ribitylamino)uracil <=> 5-Amino-6-(1-D-ribitylamino)uracil. Reaction R07280. No gene is listed for this step.
5) New starting compound: D-Ribulose 5-phosphate <=> L-3,4-Dihydroxybutan-2-one 4-phosphate. D-Ribulose 5-phosphate <=> L-3,4-Dihydroxybutan-2-one 4-phosphate + Formate (R07281, EC 4.1.99.12). Catalysed by 3,4-dihydroxy 2-butanone 4-phosphate synthase / GTP cyclohydrolase II: ribB.
6) 5-Amino-6-(1-D-ribitylamino)uracil + L-3,4-Dihydroxybutan-2-one 4-phosphate <=> 6,7-Dimethyl-8-(D-ribityl)lumazine. 5-Amino-6-(1-D-ribitylamino)uracil + L-3,4-Dihydroxybutan-2-one 4-phosphate <=> 6,7-Dimethyl-8-(D-ribityl)lumazine + 2 H2O + Orthophosphate (R04457, EC 2.5.1.78). Catalysed by 6,7-dimethyl-8-ribityllumazine synthase: ribH (BM43_2233), ribH2 (BM43_5205).
7) 6,7-Dimethyl-8-(D-ribityl)lumazine <=> Riboflavin. 2 6,7-Dimethyl-8-(D-ribityl)lumazine <=> Riboflavin + 5-Amino-6-(1-D-ribitylamino)uracil (R00066, EC 2.5.1.9). Catalysed by riboflavin synthase: ribE (BM43_2253).
8) Riboflavin <=> FMN. ATP + Riboflavin <=> ADP + FMN (R00549, EC 2.7.1.26). Catalysed by riboflavin kinase / FMN adenylyltransferase: ribF (BM43_711).
9) FMN <=> FAD. ATP + FMN <=> Diphosphate + FAD (R00161, EC 2.7.7.2). Catalysed by riboflavin kinase / FMN adenylyltransferase: ribF.

C5 isoprenoid biosynthesis, non-mevalonate pathway (module M00096, partly present)
1) D-Glyceraldehyde 3-phosphate + Pyruvate <=> 1-Deoxy-D-xylulose 5-phosphate. Pyruvate + D-Glyceraldehyde 3-phosphate <=> 1-Deoxy-D-xylulose 5-phosphate + CO2 (R05636, EC 2.2.1.7). Catalysed by 1-deoxy-D-xylulose-5-phosphate synthase: dxs (BM43_5803).
2) 1-Deoxy-D-xylulose 5-phosphate <=> 2-C-Methyl-D-erythritol 4-phosphate. 2-C-Methyl-D-erythritol 4-phosphate + NADP+ <=> 1-Deoxy-D-xylulose 5-phosphate + NADPH + H+ (R05688, EC 1.1.1.267). Catalysed by 1-deoxy-D-xylulose-5-phosphate reductoisomerase: dxr (BM43_3848).
3) 2-C-Methyl-D-erythritol 4-phosphate <=> 4-(Cytidine 5'-diphospho)-2-C-methyl-D-erythritol. 2-C-Methyl-D-erythritol 4-phosphate + CTP <=> 4-(Cytidine 5'-diphospho)-2-C-methyl-D-erythritol + Diphosphate (R05633, EC 2.7.7.60). Catalysed by 2-C-methyl-D-erythritol 4-phosphate cytidylyltransferase: ispD (BM43_3738).
4) 4-(Cytidine 5'-diphospho)-2-C-methyl-D-erythritol <=> 2-Phospho-4-(cytidine 5'-diphospho)-2-C-methyl-D-erythritol. 4-(Cytidine 5'-diphospho)-2-C-methyl-D-erythritol + ATP <=> 2-Phospho-4-(cytidine 5'-diphospho)-2-C-methyl-D-erythritol + ADP (R05634, EC 2.7.1.148). Catalysed by 4-diphosphocytidyl-2-C-methyl-D-erythritol kinase: ispE (BM43_1002).
5) 2-Phospho-4-(cytidine 5'-diphospho)-2-C-methyl-D-erythritol <=> 2-C-Methyl-D-erythritol 2,4-cyclodiphosphate. 2-Phospho-4-(cytidine 5'-diphospho)-2-C-methyl-D-erythritol <=> 2-C-Methyl-D-erythritol 2,4-cyclodiphosphate + CMP (R05637, EC 4.6.1.12). Catalysed by 2-C-methyl-D-erythritol 2,4-cyclodiphosphate synthase: ispF (BM43_3737).
6) 2-C-Methyl-D-erythritol 2,4-cyclodiphosphate <=> 1-Hydroxy-2-methyl-2-butenyl 4-diphosphate. 2-C-Methyl-D-erythritol 2,4-cyclodiphosphate + 2 Reduced ferredoxin <=> 1-Hydroxy-2-methyl-2-butenyl 4-diphosphate + H2O + 2 Oxidized ferredoxin (R08689, EC 1.17.7.1). Catalysed by (E)-4-hydroxy-3-methylbut-2-enyl-diphosphate synthase: ispG (BM43_3607). Alternatively: 1-Hydroxy-2-methyl-2-butenyl 4-diphosphate + H2O + Oxidized flavodoxin <=> 2-C-Methyl-D-erythritol 2,4-cyclodiphosphate + Reduced flavodoxin (R10859, EC 1.17.7.3). Catalysed by (E)-4-hydroxy-3-methylbut-2-enyl-diphosphate synthase: ispG.
7) 1-Hydroxy-2-methyl-2-butenyl 4-diphosphate <=> Isopentenyl diphosphate. 1-Hydroxy-2-methyl-2-butenyl 4-diphosphate + 2 Reduced ferredoxin + 2 H+ <=> Isopentenyl diphosphate + 2 Oxidized ferredoxin + H2O (R05884, EC 1.17.7.4). Catalysed by 4-hydroxy-3-methylbut-2-en-1-yl diphosphate reductase: ispH (BM43_6647), ispH (BM43_699).
8) Isopentenyl diphosphate <=> Dimethylallyl diphosphate. Reaction R01123. No gene is listed for this step.

Lysine biosynthesis, DAP aminotransferase pathway, aspartate => lysine (module M00527, partly present)
1) L-Aspartate <=> 4-Phospho-L-aspartate. Reaction R00480 (BM43_100), as in step 1 of module M00018.
2) 4-Phospho-L-aspartate <=> L-Aspartate 4-semialdehyde. Reaction R02291 (asd), as in step 2 of module M00018.
3) L-Aspartate 4-semialdehyde <=> (2S,4S)-4-Hydroxy-2,3,4,5-tetrahydrodipicolinate. L-Aspartate 4-semialdehyde + Pyruvate <=> (2S,4S)-4-Hydroxy-2,3,4,5-tetrahydrodipicolinate + H2O (R10147, EC 4.3.3.7). Catalysed by 4-hydroxy-tetrahydrodipicolinate synthase: dapA (BM43_1156), dapA (BM43_217), BM43_3778, BM43_4612, BM43_4637, BM43_6069, BM43_6233.
4) (2S,4S)-4-Hydroxy-2,3,4,5-tetrahydrodipicolinate <=> 2,3,4,5-Tetrahydrodipicolinate. 2,3,4,5-Tetrahydrodipicolinate + NAD+ + H2O <=> (2S,4S)-4-Hydroxy-2,3,4,5-tetrahydrodipicolinate + NADH + H+ (R04198, EC 1.17.1.8). Catalysed by 4-hydroxy-tetrahydrodipicolinate reductase: dapB (BM43_1970). Alternatively: 2,3,4,5-Tetrahydrodipicolinate + NADP+ + H2O <=> (2S,4S)-4-Hydroxy-2,3,4,5-tetrahydrodipicolinate + NADPH + H+ (R04199, EC 1.17.1.8). Catalysed by 4-hydroxy-tetrahydrodipicolinate reductase: dapB.
5) 2,3,4,5-Tetrahydrodipicolinate <=> LL-2,6-Diaminoheptanedioate. Reaction R07613. No gene is listed for this step.
6) LL-2,6-Diaminoheptanedioate <=> meso-2,6-Diaminoheptanedioate (R02735, EC 5.1.1.7). Catalysed by diaminopimelate epimerase: dapF (BM43_1308).
7) meso-2,6-Diaminoheptanedioate <=> L-Lysine. meso-2,6-Diaminoheptanedioate <=> L-Lysine + CO2 (R00451, EC 4.1.1.20). Catalysed by diaminopimelate decarboxylase: lysA (BM43_1732), BM43_5703, BM43_83.

Shikimate pathway, phosphoenolpyruvate + erythrose-4P => chorismate (module M00022, partly present)
1) Phosphoenolpyruvate + D-Erythrose 4-phosphate <=> 2-Dehydro-3-deoxy-D-arabino-heptonate 7-phosphate. Phosphoenolpyruvate + D-Erythrose 4-phosphate + H2O <=> 2-Dehydro-3-deoxy-D-arabino-heptonate 7-phosphate + Orthophosphate (R01826, EC 2.5.1.54). Catalysed by 3-deoxy-7-phosphoheptulonate synthase: BM43_2052, BM43_6197.
2) 2-Dehydro-3-deoxy-D-arabino-heptonate 7-phosphate <=> 3-Dehydroquinate. 2-Dehydro-3-deoxy-D-arabino-heptonate 7-phosphate <=> 3-Dehydroquinate + Orthophosphate (R03083, EC 4.2.3.4). Catalysed by 3-dehydroquinate synthase: aroB (BM43_1741).
3) 3-Dehydroquinate <=> 3-Dehydroshikimate. 3-Dehydroquinate <=> 3-Dehydroshikimate + H2O (R03084, EC 4.2.1.10). Catalysed by 3-dehydroquinate dehydratase II: aroQ (BM43_1934), aroQ (BM43_4187).
4) 3-Dehydroshikimate <=> Shikimate. Shikimate + NADP+ <=> 3-Dehydroshikimate + NADPH + H+ (R02413, EC 1.1.1.25). Catalysed by shikimate dehydrogenase: aroE (BM43_1940), aroE (BM43_7109).
5) Shikimate <=> Shikimate 3-phosphate. ATP + Shikimate <=> ADP + Shikimate 3-phosphate (R02412, EC 2.7.1.71). Catalysed by shikimate kinase: BM43_1740.
6) Shikimate 3-phosphate <=> 5-O-(1-Carboxyvinyl)-3-phosphoshikimate. Reaction R03460. No gene is listed for this step.
7) 5-O-(1-Carboxyvinyl)-3-phosphoshikimate <=> Chorismate. 5-O-(1-Carboxyvinyl)-3-phosphoshikimate <=> Chorismate + Orthophosphate (R01714, EC 4.2.3.5). Catalysed by chorismate synthase: aroC (BM43_2998).

Ornithine-ammonia cycle (module M00978, partly present)
1) Ammonia <=> L-Glutamine. ATP + L-Glutamate + Ammonia <=> ADP + Orthophosphate + L-Glutamine (R00253, EC 6.3.1.2). Catalysed by glutamine synthetase: glnA (BM43_280), BM43_292, BM43_4033.
2) L-Glutamine <=> Carbamoyl phosphate. 2 ATP + L-Glutamine + HCO3- + H2O <=> 2 ADP + Orthophosphate + L-Glutamate + Carbamoyl phosphate (R00575, EC 6.3.5.5). Catalysed by carbamoyl-phosphate synthase large subunit: carB (BM43_2671); carbamoyl-phosphate synthase small subunit: carA (BM43_2669).
3) Carbamoyl phosphate <=> L-Citrulline. Carbamoyl phosphate + L-Ornithine <=> Orthophosphate + L-Citrulline (R01398, EC 2.1.3.3). Catalysed by ornithine carbamoyltransferase: argF (BM43_758).
4) L-Citrulline <=> N-(L-Arginino)succinate. ATP + L-Citrulline + L-Aspartate <=> AMP + Diphosphate + N-(L-Arginino)succinate (R01954, EC 6.3.4.5). Catalysed by argininosuccinate synthase: argG (BM43_1214), argG (BM43_2866).
5) N-(L-Arginino)succinate <=> L-Arginine. N-(L-Arginino)succinate <=> Fumarate + L-Arginine (R01086, EC 4.3.2.1). Catalysed by argininosuccinate lyase: argH (BM43_2867), BM43_2872, argH (BM43_622).
6) L-Arginine <=> CO2 + Ammonia. Reaction R13308. No gene is listed for this step.

Trehalose biosynthesis, D-glucose-1P => trehalose (module M00565, partly present)
1) D-Glucose 1-phosphate <=> ADP-glucose. Reaction R00948. No gene is listed for this step.
